One subsystem of 256466.0 (lanl/friendlyNets), a genome-scale metabolic model of Pseudomonas japonica: 9 reactions and 10 genes.
The model file names no subsystems; reactions are grouped by the subsystem or pathway that their identifiers have in BiGG, VMH, KEGG or MetaCyc, so a group may be only a fragment of its pathway.

1. rxn01203, EC 4.1.2.-
   2,4-Dihydroxyhept-2-enedioate → Pyruvate + 4-Oxobutanoate  (cytosol)
   Genes: SNT13123.1

2. Homogentisate:oxygen 1,2-oxidoreductase (decyclizing), EC 1.13.11.5
   Homogentisate + O2 → 4-Maleylacetoacetate + H+  (cytosol)
   Genes: SNR88279.1

3. 3,4-Dihydroxyphenylacetate:oxygen 2,3-oxidoreductase (decyclizing), EC 1.13.11.15
   Homoprotocatechuate + O2 → 5-Carboxymethyl-2-hydroxymuconic semialdehyde + H+  (cytosol)
   Genes: SNT16417.1 or SNT13059.1

4. 5-carboxymethyl-2-hydroxymuconic-semialdehyde:NAD+ oxidoreductase, EC 1.1.1.312, 1.2.1.45, 1.2.1.60
   H2O + NAD + 5-Carboxymethyl-2-hydroxymuconic semialdehyde → NADH + 2 H+ + 5-Carboxymethyl-2-hydroxymuconate  (cytosol)
   Genes: SNT13038.1

5. 5-Carboxymethyl-2-hydroxymuconate delta2,delta4-2-oxo,delta3-isomerase, EC 5.3.3.10
   5-Carboxymethyl-2-hydroxymuconate ⇌ 5-Carboxy-2-oxohept-3-enedioate  (cytosol)
   Genes: SNT13072.1

6. 5-Oxopent-3-ene-1,2,5-tricarboxylate carboxy-lyase, EC 4.1.1.68
   H+ + 5-Carboxy-2-oxohept-3-enedioate → CO2 + 2-Hydroxyhepta-2,4-dienedioate  (cytosol)
   Genes: SNT13004.1 or SNT13021.1

7. rxn02885, EC 5.3.2.M1, 5.3.3.-
   2-Hydroxyhepta-2,4-dienedioate → 2-Oxohept-3-enedioate  (cytosol)
   Genes: SNT13021.1

8. 4-fumarylacetoacetate fumarylhydrolase, EC 3.7.1.2
   Acetoacetate + H+ + Fumarate ⇌ Fumarylacetoacetate + H2O  (cytosol)
   Genes: SNR88299.1

9. rxn02883, EC 4.2.1.-
   2,4-Dihydroxyhept-2-enedioate → H2O + 2-Oxohept-3-enedioate  (cytosol)
   Genes: SNT13104.1

Genes: SNT13021.1, SNT13123.1, SNR88279.1, SNT13072.1, SNT16417.1, SNT13059.1, SNT13038.1, SNR88299.1, SNT13104.1, SNT13004.1

Subsystem: Tyrosine metabolism